Carbon fixation pathways in prokaryotes - Streptococcus pneumoniae A026 (serotype 19F)
KEGG pathway spnn00720
Organism: Streptococcus pneumoniae A026 (serotype 19F) (Prokaryotes > Bacteria > Bacilli > Streptococcus)
The steps and any description are KEGG's general ones. This genome's genes are matched to them by orthology.
Class: Metabolism > Energy metabolism

Phosphate acetyltransferase-acetate kinase pathway, acetyl-CoA => acetate (module M00579, complete in this genome):
Step 1: Acetyl-CoA <=> Acetyl phosphate. Acetyl-CoA + Orthophosphate <=> CoA + Acetyl phosphate (R00230, EC 2.3.1.8). Catalysed by phosphate acetyltransferase: eutD (T308_05335).
Step 2: Acetyl phosphate <=> Acetate. ATP + Acetate <=> ADP + Acetyl phosphate (R00315, EC 2.7.2.1). Catalysed by acetate kinase: T308_09680.

Further reactions:
- Acetyl-CoA => Malonyl-CoA. ATP + Acetyl-CoA + HCO3- <=> ADP + Orthophosphate + Malonyl-CoA (R00742, EC 6.4.1.2). Catalysed by acetyl-CoA carboxylase, biotin carboxylase subunit: T308_02065; acetyl-CoA carboxylase carboxyl transferase subunit alpha: T308_02075; acetyl-CoA carboxylase carboxyl transferase subunit beta: T308_02070; acetyl-CoA carboxylase biotin carboxyl carrier protein: T308_02055.
- Phosphoenolpyruvate => Oxaloacetate. Orthophosphate + Oxaloacetate <=> H2O + Phosphoenolpyruvate + CO2 (R00345, EC 4.1.1.31). Catalysed by phosphoenolpyruvate carboxylase: T308_05170.
- Formate + Tetrahydrofolate => 10-Formyltetrahydrofolate. Tetrahydrofolate + Formate + ATP <=> ADP + Orthophosphate + 10-Formyltetrahydrofolate (R00943, EC 6.3.4.3). Catalysed by formate--tetrahydrofolate ligase: T308_04630.
- 10-Formyltetrahydrofolate => 5,10-Methenyltetrahydrofolate. 5,10-Methenyltetrahydrofolate + H2O <=> 10-Formyltetrahydrofolate + H+ (R01655, EC 3.5.4.9). Catalysed by methylenetetrahydrofolate dehydrogenase (NADP+) / methenyltetrahydrofolate cyclohydrolase: T308_06500.
- 5,10-Methenyltetrahydrofolate => 5,10-Methylenetetrahydrofolate. 5,10-Methylenetetrahydrofolate + NADP+ <=> 5,10-Methenyltetrahydrofolate + NADPH (R01220, EC 1.5.1.5). Catalysed by methylenetetrahydrofolate dehydrogenase (NADP+) / methenyltetrahydrofolate cyclohydrolase: T308_06500.
- 5,10-Methylenetetrahydrofolate => 5-Methyltetrahydrofolate. 5-Methyltetrahydrofolate + NAD+ <=> 5,10-Methylenetetrahydrofolate + NADH + H+ (R07168, EC 1.5.1.54). Catalysed by methylenetetrahydrofolate reductase (NADH): T308_02780.

Modules complete in this genome:
- Phosphate acetyltransferase-acetate kinase pathway, acetyl-CoA => acetate (M00579)
